One subsystem of FastCoreTest (opencobra/cobratoolbox), a genome-scale metabolic model of Homo sapiens: 44 reactions and 10 genes.

1. chondroitin sulfate A proteoglycan protease, lysosome (endosome)
   H2O + chondroitin sulfate A (GalNAc4S-GlcA) proteoglycan => protein-linked serine residue (glycosaminoglycan attachment site) + chondroitin sulfate A (GalNAc4S-GlcA), free chain  (lysosome)
   Evidence: PMID 8993162
   Note: Note that this reaction occurs in the endosome during endocytosis, but has been compartmentalized as lysosomal. NCD

2. beta-N-acetylhexosaminidase A, lysosomal
   2 H2O + chondroitin sulfate A (GalNAc4S-GlcA), free chain => H+ + N-acetyl-D-galactosamine + sulfate + chondroitin sulfate A (GalNAc4S-GlcA), degradation product 2  (lysosome)
   Genes: (HEXA) or (HEXA and HEXB)
   Evidence: PMID 10336991, 11707436, 12706724, 8993162
   Note: Note that this reaction is specific to beta-N-acetylhexosaminidase A and cannot be catalyzed by beta-N-acetylhexosaminidase B (or presumably beta-N-acetylhexosaminidase S). This is also a lumped reaction, representing the cleavage of GalNAc4S or GalNAc6S and N-acetylgalactosamine 4-sulfatase or 6-sulfatase. NCD

3. beta-glucuronidase, lysosomal, EC 3.2.1.31
   H2O + chondroitin sulfate A (GalNAc4S-GlcA), degradation product 2 => D-glucuronate + chondroitin sulfate A (GalNAc4S-GlcA), degradation product 3  (lysosome)
   Genes: GUSB
   Evidence: PMID 3468507, 3924735, 3987656

4. N-acetylgalactosamine-4-sulfatase, lysosomal, EC 3.1.6.12
   H2O + chondroitin sulfate A (GalNAc4S-GlcA), degradation product 3 <=> H+ + sulfate + chondroitin sulfate A (GalNAc4S-GlcA), degradation product 4  (lysosome)
   Genes: (ARSB) or (ARSB)
   Evidence: PMID 1968043, 2303452

5. beta-N-acetylhexosaminidase, lysosomal, EC 3.2.1.52
   H2O + chondroitin sulfate A (GalNAc4S-GlcA), degradation product 4 => N-acetyl-D-galactosamine + chondroitin sulfate A (GalNAc4S-GlcA), degradation product 5  (lysosome)
   Genes: (HEXA and HEXB) or (HEXA) or (HEXB)
   Evidence: PMID 10336991, 11707436, 12706724, 8993162

6. degradation of proteoglycan linkage region, lysosomal
   4 H2O + chondroitin sulfate A (GalNAc4S-GlcA), degradation product 5 => H+ + sulfate + 2 D-Galactose + D-glucuronate + aldehydo-D-xylose  (lysosome)
   Evidence: PMID 8993162

7. N-acetylgalactosamine-4-sulfatase, lysosomal, EC 3.1.6.12
   H2O + chondroitin sulfate A (GalNAc4S-GlcA), free chain <=> H+ + sulfate + chondroitin sulfate A (GalNAc4S-GlcA), degradation product 1  (lysosome)
   Genes: (ARSB) or (ARSB)
   Evidence: PMID 1968043, 2303452

8. beta-N-acetylhexosaminidase, lysosomal, EC 3.2.1.52
   H2O + chondroitin sulfate A (GalNAc4S-GlcA), degradation product 1 => N-acetyl-D-galactosamine + chondroitin sulfate A (GalNAc4S-GlcA), degradation product 2  (lysosome)
   Genes: (HEXA and HEXB) or (HEXA) or (HEXB)
   Evidence: PMID 10336991, 11707436, 12706724, 8993162

9. N-acetylgalactosamine-4-sulfatase, lysosomal, EC 3.1.6.12
   H2O + chondroitin sulfate B / dermatan sulfate (IdoA2S-GalNAc4S), free chain <=> H+ + sulfate + chondroitin sulfate B / dermatan sulfate (IdoA2S-GalNAc4S), degradation product 1  (lysosome)
   Genes: (ARSB) or (ARSB)
   Evidence: PMID 1968043, 2303452

10. beta-N-acetylhexosaminidase, lysosomal, EC 3.2.1.52
   H2O + chondroitin sulfate B / dermatan sulfate (IdoA2S-GalNAc4S), degradation product 1 => N-acetyl-D-galactosamine + chondroitin sulfate B / dermatan sulfate (IdoA2S-GalNAc4S), degradation product 2  (lysosome)
   Genes: (HEXA) or (HEXA and HEXB) or (HEXB)
   Evidence: PMID 10336991, 11707436, 12706724, 8993162

11. iduronate-2-sulfatase, lysosomal, EC 3.1.6.13
   H2O + chondroitin sulfate B / dermatan sulfate (IdoA2S-GalNAc4S), degradation product 2 => H+ + sulfate + chondroitin sulfate B / dermatan sulfate (IdoA2S-GalNAc4S), degradation product 3  (lysosome)
   Genes: (IDS) or (IDS)
   Evidence: PMID 2122463, 8244397, 8530090, 8993162

12. alpha-L-iduronidase, lysosomal, EC 3.2.1.76
   H2O + chondroitin sulfate B / dermatan sulfate (IdoA2S-GalNAc4S), degradation product 3 => chondroitin sulfate A (GalNAc4S-GlcA), degradation product 3 + L-iduronate  (lysosome)
   Genes: IDUA
   Evidence: PMID 1946389, 2470345

13. N-acetylgalactosamine-4-sulfatase, lysosomal, EC 3.1.6.12
   H2O + chondroitin sulfate E (GalNAc4,6diS-GlcA), free chain <=> H+ + sulfate + chondroitin sulfate E (GalNAc4,6diS-GlcA), degradation product 1  (lysosome)
   Genes: (ARSB) or (ARSB)
   Evidence: PMID 1968043, 2303452

14. N-acetylgalactosamine-6-sulfatase, lysosomal, EC 3.1.6.4
   H2O + chondroitin sulfate E (GalNAc4,6diS-GlcA), degradation product 1 <=> H+ + sulfate + chondroitin sulfate E (GalNAc4,6diS-GlcA), degradation product 2  (lysosome)
   Genes: (CTSA) and (GLB1) and (GALNS) and (NEU1)
   Evidence: PMID 11550799, 1755850, 1794986, 1953646, 2111707, 3143362, 39554, 7213753, 7575473, 8985184, 9020182, 9054950

15. beta-N-acetylhexosaminidase, lysosomal, EC 3.2.1.52
   H2O + chondroitin sulfate E (GalNAc4,6diS-GlcA), degradation product 2 => N-acetyl-D-galactosamine + chondroitin sulfate E (GalNAc4,6diS-GlcA), degradation product 3  (lysosome)
   Genes: (HEXA and HEXB) or (HEXB) or (HEXA)
   Evidence: PMID 10336991, 11707436, 12706724, 8993162

16. beta-glucuronidase, lysosomal, EC 3.2.1.31
   H2O + chondroitin sulfate E (GalNAc4,6diS-GlcA), degradation product 3 => D-glucuronate + chondroitin sulfate E (GalNAc4,6diS-GlcA), degradation product 4  (lysosome)
   Genes: GUSB
   Evidence: PMID 3468507, 3924735, 3987656

17. beta-N-acetylhexosaminidase A, lysosomal
   3 H2O + chondroitin sulfate E (GalNAc4,6diS-GlcA), degradation product 4 => 2 H+ + N-acetyl-D-galactosamine + 2 sulfate + chondroitin sulfate E (GalNAc4,6diS-GlcA), degradation product 7  (lysosome)
   Genes: (HEXA) or (HEXA and HEXB)
   Evidence: PMID 10336991, 11707436, 12706724, 8993162
   Note: Note that this reaction is specific to beta-N-acetylhexosaminidase A and cannot be catalyzed by beta-N-acetylhexosaminidase B (or presumably beta-N-acetylhexosaminidase S). This is also a lumped reaction, representing the cleavage of GalNAc4S or GalNAc6S and N-acetylgalactosamine 4-sulfatase or 6-sulfatase. NCD

18. degradation of proteoglycan linkage region, lysosomal
   5 H2O + chondroitin sulfate E (GalNAc4,6diS-GlcA), degradation product 7 => 2 H+ + 2 sulfate + 2 D-Galactose + D-glucuronate + aldehydo-D-xylose  (lysosome)
   Evidence: PMID 8993162

19. N-acetylgalactosamine-4-sulfatase, lysosomal, EC 3.1.6.12
   H2O + chondroitin sulfate E (GalNAc4,6diS-GlcA), degradation product 4 <=> H+ + sulfate + chondroitin sulfate E (GalNAc4,6diS-GlcA), degradation product 5  (lysosome)
   Genes: (ARSB) or (ARSB)
   Evidence: PMID 1968043, 2303452

20. N-acetylgalactosamine-6-sulfatase, lysosomal, EC 3.1.6.4
   H2O + chondroitin sulfate E (GalNAc4,6diS-GlcA), degradation product 5 <=> H+ + sulfate + chondroitin sulfate E (GalNAc4,6diS-GlcA), degradation product 6  (lysosome)
   Genes: (CTSA) and (GLB1) and (GALNS) and (NEU1)
   Evidence: PMID 11550799, 1755850, 1794986, 1953646, 2111707, 3143362, 39554, 7213753, 7575473, 8985184, 9020182, 9054950

21. beta-N-acetylhexosaminidase, lysosomal, EC 3.2.1.52
   H2O + chondroitin sulfate E (GalNAc4,6diS-GlcA), degradation product 6 => N-acetyl-D-galactosamine + chondroitin sulfate E (GalNAc4,6diS-GlcA), degradation product 7  (lysosome)
   Genes: (HEXA and HEXB) or (HEXB) or (HEXA)
   Evidence: PMID 10336991, 11707436, 12706724, 8993162

22. N-acetylgalactosamine-6-sulfatase, lysosomal, EC 3.1.6.4
   H2O + chondroitin sulfate C (GalNAc6S-GlcA), free chain <=> H+ + sulfate + chondroitin sulfate C (GalNAc6S-GlcA), degradation product 1  (lysosome)
   Genes: (CTSA) and (GLB1) and (GALNS) and (NEU1)
   Evidence: PMID 11550799, 1755850, 1794986, 1953646, 2111707, 3143362, 39554, 7213753, 7575473, 8985184, 9020182, 9054950

23. beta-N-acetylhexosaminidase, lysosomal, EC 3.2.1.52
   H2O + chondroitin sulfate C (GalNAc6S-GlcA), degradation product 1 => N-acetyl-D-galactosamine + chondroitin sulfate C (GalNAc6S-GlcA), degradation product 2  (lysosome)
   Genes: (HEXA) or (HEXA and HEXB) or (HEXB)
   Evidence: PMID 10336991, 11707436, 12706724, 8993162

24. beta-glucuronidase, lysosomal, EC 3.2.1.31
   H2O + chondroitin sulfate C (GalNAc6S-GlcA), degradation product 2 => D-glucuronate + chondroitin sulfate C (GalNAc6S-GlcA), degradation product 3  (lysosome)
   Genes: GUSB
   Evidence: PMID 3468507, 3924735, 3987656

25. beta-N-acetylhexosaminidase A, lysosomal
   2 H2O + chondroitin sulfate C (GalNAc6S-GlcA), degradation product 3 => H+ + N-acetyl-D-galactosamine + sulfate + chondroitin sulfate C (GalNAc6S-GlcA), degradation product 5  (lysosome)
   Genes: (HEXA) or (HEXA and HEXB)
   Evidence: PMID 10336991, 11707436, 12706724, 8993162
   Note: Note that this reaction is specific to beta-N-acetylhexosaminidase A and cannot be catalyzed by beta-N-acetylhexosaminidase B (or presumably beta-N-acetylhexosaminidase S). This is also a lumped reaction, representing the cleavage of GalNAc4S or GalNAc6S and N-acetylgalactosamine 4-sulfatase or 6-sulfatase. NCD

26. degradation of proteoglycan linkage region, lysosomal
   4 H2O + chondroitin sulfate C (GalNAc6S-GlcA), degradation product 5 => H+ + sulfate + 2 D-Galactose + D-glucuronate + aldehydo-D-xylose  (lysosome)
   Evidence: PMID 8993162

27. N-acetylgalactosamine-6-sulfatase, lysosomal, EC 3.1.6.4
   H2O + chondroitin sulfate C (GalNAc6S-GlcA), degradation product 3 <=> H+ + sulfate + chondroitin sulfate C (GalNAc6S-GlcA), degradation product 4  (lysosome)
   Genes: (CTSA) and (GLB1) and (GALNS) and (NEU1)
   Evidence: PMID 11550799, 1755850, 1794986, 1953646, 2111707, 3143362, 39554, 7213753, 7575473, 8985184, 9020182, 9054950

28. beta-N-acetylhexosaminidase, lysosomal, EC 3.2.1.52
   H2O + chondroitin sulfate C (GalNAc6S-GlcA), degradation product 4 => N-acetyl-D-galactosamine + chondroitin sulfate C (GalNAc6S-GlcA), degradation product 5  (lysosome)
   Genes: (HEXA) or (HEXA and HEXB) or (HEXB)
   Evidence: PMID 10336991, 11707436, 12706724, 8993162

29. N-acetylgalactosamine-6-sulfatase, lysosomal, EC 3.1.6.4
   H2O + chondroitin sulfate D (GlcNAc6S-GlcA2S), free chain <=> H+ + sulfate + chondroitin sulfate D (GlcNAc6S-GlcA2S), degradation product 1  (lysosome)
   Genes: (CTSA) and (GLB1) and (GALNS) and (NEU1)
   Evidence: PMID 11550799, 1755850, 1794986, 1953646, 2111707, 3143362, 39554, 7213753, 7575473, 8985184, 9020182, 9054950

30. beta-N-acetylhexosaminidase, lysosomal, EC 3.2.1.52
   H2O + chondroitin sulfate D (GlcNAc6S-GlcA2S), degradation product 1 => N-acetyl-D-galactosamine + chondroitin sulfate D (GlcNAc6S-GlcA2S), degradation product 2  (lysosome)
   Genes: (HEXA and HEXB) or (HEXB) or (HEXA)
   Evidence: PMID 10336991, 11707436, 12706724, 8993162

31. glucuronate-2-sulfatase, lysosomal, EC 3.1.6.18
   H2O + chondroitin sulfate D (GlcNAc6S-GlcA2S), degradation product 2 => H+ + sulfate + chondroitin sulfate D (GlcNAc6S-GlcA2S), degradation product 3  (lysosome)
   Evidence: PMID 2497731, 4019466, 8993162

32. beta-glucuronidase, lysosomal, EC 3.2.1.31
   H2O + chondroitin sulfate D (GlcNAc6S-GlcA2S), degradation product 3 => D-glucuronate + chondroitin sulfate D (GlcNAc6S-GlcA2S), degradation product 4  (lysosome)
   Genes: GUSB
   Evidence: PMID 3468507, 3924735, 3987656

33. beta-N-acetylhexosaminidase A, lysosomal
   2 H2O + chondroitin sulfate D (GlcNAc6S-GlcA2S), degradation product 4 => H+ + N-acetyl-D-galactosamine + sulfate + chondroitin sulfate D (GlcNAc6S-GlcA2S), degradation product 6  (lysosome)
   Genes: (HEXA) or (HEXA and HEXB)
   Evidence: PMID 10336991, 11707436, 12706724, 8993162
   Note: Note that this reaction is specific to beta-N-acetylhexosaminidase A and cannot be catalyzed by beta-N-acetylhexosaminidase B (or presumably beta-N-acetylhexosaminidase S). This is also a lumped reaction, representing the cleavage of GalNAc4S or GalNAc6S and N-acetylgalactosamine 4-sulfatase or 6-sulfatase. NCD

34. glucuronate-2-sulfatase, lysosomal, EC 3.1.6.18
   H2O + chondroitin sulfate D (GlcNAc6S-GlcA2S), degradation product 6 => H+ + sulfate + chondroitin sulfate C (GalNAc6S-GlcA), degradation product 5  (lysosome)
   Evidence: PMID 2497731, 4019466, 8993162

35. N-acetylgalactosamine-6-sulfatase, lysosomal, EC 3.1.6.4
   H2O + chondroitin sulfate D (GlcNAc6S-GlcA2S), degradation product 4 <=> H+ + sulfate + chondroitin sulfate D (GlcNAc6S-GlcA2S), degradation product 5  (lysosome)
   Genes: (CTSA) and (GLB1) and (GALNS) and (NEU1)
   Evidence: PMID 11550799, 1755850, 1794986, 1953646, 2111707, 3143362, 39554, 7213753, 7575473, 8985184, 9020182, 9054950

36. beta-N-acetylhexosaminidase, lysosomal, EC 3.2.1.52
   H2O + chondroitin sulfate D (GlcNAc6S-GlcA2S), degradation product 5 => N-acetyl-D-galactosamine + chondroitin sulfate D (GlcNAc6S-GlcA2S), degradation product 6  (lysosome)
   Genes: (HEXA and HEXB) or (HEXB) or (HEXA)
   Evidence: PMID 10336991, 11707436, 12706724, 8993162

37. chondroitin sulfate B proteoglycan protease, lysosome (endosome)
   H2O + chondroitin sulfate B / dermatan sulfate (IdoA2S-GalNAc4S) proteoglycan => protein-linked serine residue (glycosaminoglycan attachment site) + chondroitin sulfate B / dermatan sulfate (IdoA2S-GalNAc4S), free chain  (lysosome)
   Evidence: PMID 8993162
   Note: Note that this reaction occurs in the endosome during endocytosis, but has been compartmentalized as lysosomal. NCD

38. beta-N-acetylhexosaminidase A, lysosomal
   2 H2O + chondroitin sulfate B / dermatan sulfate (IdoA2S-GalNAc4S), free chain => H+ + N-acetyl-D-galactosamine + sulfate + chondroitin sulfate B / dermatan sulfate (IdoA2S-GalNAc4S), degradation product 2  (lysosome)
   Genes: (HEXA) or (HEXA and HEXB)
   Evidence: PMID 10336991, 11707436, 12706724, 8993162
   Note: Note that this reaction is specific to beta-N-acetylhexosaminidase A and cannot be catalyzed by beta-N-acetylhexosaminidase B (or presumably beta-N-acetylhexosaminidase S). This is also a lumped reaction, representing the cleavage of GalNAc4S or GalNAc6S and N-acetylgalactosamine 4-sulfatase or 6-sulfatase. NCD

39. chondroitin sulfate C proteoglycan protease, lysosome (endosome)
   H2O + chondroitin sulfate C (GalNAc6S-GlcA) proteoglycan => protein-linked serine residue (glycosaminoglycan attachment site) + chondroitin sulfate C (GalNAc6S-GlcA), free chain  (lysosome)
   Evidence: PMID 8993162
   Note: Note that this reaction occurs in the endosome during endocytosis, but has been compartmentalized as lysosomal. NCD

40. beta-N-acetylhexosaminidase A, lysosomal
   2 H2O + chondroitin sulfate C (GalNAc6S-GlcA), free chain => H+ + N-acetyl-D-galactosamine + sulfate + chondroitin sulfate C (GalNAc6S-GlcA), degradation product 2  (lysosome)
   Genes: (HEXA) or (HEXA and HEXB)
   Evidence: PMID 10336991, 11707436, 12706724, 8993162
   Note: Note that this reaction is specific to beta-N-acetylhexosaminidase A and cannot be catalyzed by beta-N-acetylhexosaminidase B (or presumably beta-N-acetylhexosaminidase S). This is also a lumped reaction, representing the cleavage of GalNAc4S or GalNAc6S and N-acetylgalactosamine 4-sulfatase or 6-sulfatase. NCD

41. chondroitin sulfate D proteoglycan protease, lysosome (endosome)
   H2O + chondroitin sulfate D (GlcNAc6S-GlcA2S) proteoglycan => protein-linked serine residue (glycosaminoglycan attachment site) + chondroitin sulfate D (GlcNAc6S-GlcA2S), free chain  (lysosome)
   Evidence: PMID 8993162
   Note: Note that this reaction occurs in the endosome during endocytosis, but has been compartmentalized as lysosomal. NCD

42. beta-N-acetylhexosaminidase A, lysosomal
   2 H2O + chondroitin sulfate D (GlcNAc6S-GlcA2S), free chain => H+ + N-acetyl-D-galactosamine + sulfate + chondroitin sulfate D (GlcNAc6S-GlcA2S), degradation product 2  (lysosome)
   Genes: (HEXA) or (HEXA and HEXB)
   Evidence: PMID 10336991, 11707436, 12706724, 8993162
   Note: Note that this reaction is specific to beta-N-acetylhexosaminidase A and cannot be catalyzed by beta-N-acetylhexosaminidase B (or presumably beta-N-acetylhexosaminidase S). This is also a lumped reaction, representing the cleavage of GalNAc4S or GalNAc6S and N-acetylgalactosamine 4-sulfatase or 6-sulfatase. NCD

43. chondroitin sulfate E proteoglycan protease, lysosome (endosome)
   H2O + chondroitin sulfate E (GalNAc4,6diS-GlcA) proteoglycan => protein-linked serine residue (glycosaminoglycan attachment site) + chondroitin sulfate E (GalNAc4,6diS-GlcA), free chain  (lysosome)
   Evidence: PMID 8993162
   Note: Note that this reaction occurs in the endosome during endocytosis, but has been compartmentalized as lysosomal. NCD

44. beta-N-acetylhexosaminidase A, lysosomal
   3 H2O + chondroitin sulfate E (GalNAc4,6diS-GlcA), free chain => 2 H+ + N-acetyl-D-galactosamine + 2 sulfate + chondroitin sulfate E (GalNAc4,6diS-GlcA), degradation product 3  (lysosome)
   Genes: (HEXA) or (HEXA and HEXB)
   Evidence: PMID 10336991, 11707436, 12706724, 8993162
   Note: Note that this reaction is specific to beta-N-acetylhexosaminidase A and cannot be catalyzed by beta-N-acetylhexosaminidase B (or presumably beta-N-acetylhexosaminidase S). This is also a lumped reaction, representing the cleavage of GalNAc4S or GalNAc6S and N-acetylgalactosamine 4-sulfatase or 6-sulfatase. NCD

Genes: GUSB, IDUA, HEXA, HEXB, IDS, ARSB, CTSA, GLB1, GALNS, NEU1

Subsystem: Chondroitin sulfate degradation